Biosynthesis of amino acids - Salmonella sp. SSDFZ69
KEGG pathway salz01230
Organism: Salmonella sp. SSDFZ69 (Prokaryotes > Bacteria > Enterobacteria > Salmonella)
Genes are placed on KEGG's reference pathway by orthology. The organism may not use every step.
Class: Pathway map

## Valine/isoleucine biosynthesis, pyruvate => valine / 2-oxobutanoate => isoleucine (module M00019, complete in this genome)
1) Pyruvate => (S)-2-Acetolactate. (S)-2-Acetolactate + CO2 <=> 2 Pyruvate (R00226, EC 2.2.1.6). Catalysed by acetolactate synthase I/II/III large subunit: ilvB (EOS98_00215), ilvI (EOS98_18650), EOS98_22840; acetolactate synthase I/III small subunit: ilvN (EOS98_00220), ilvN (EOS98_18645); acetolactate synthase II small subunit: ilvM (EOS98_22835).
2) (S)-2-Acetolactate <=> 3-Hydroxy-3-methyl-2-oxobutanoic acid (R05071, EC 1.1.1.86). Catalysed by ketol-acid reductoisomerase: EOS98_22800.
3) 3-Hydroxy-3-methyl-2-oxobutanoic acid => (R)-2,3-Dihydroxy-3-methylbutanoate. (R)-2,3-Dihydroxy-3-methylbutanoate + NADP+ <=> 3-Hydroxy-3-methyl-2-oxobutanoic acid + NADPH + H+ (R04440, EC 1.1.1.86). Catalysed by ketol-acid reductoisomerase: EOS98_22800.
Alternative to steps 2-3: (S)-2-Acetolactate => (R)-2,3-Dihydroxy-3-methylbutanoate. (R)-2,3-Dihydroxy-3-methylbutanoate + NADP+ <=> (S)-2-Acetolactate + NADPH + H+ (R04439, EC 1.1.1.86). Catalysed by ketol-acid reductoisomerase: EOS98_22800.
4) (R)-2,3-Dihydroxy-3-methylbutanoate => 3-Methyl-2-oxobutanoic acid. (R)-2,3-Dihydroxy-3-methylbutanoate <=> 3-Methyl-2-oxobutanoic acid + H2O (R04441, EC 4.2.1.9). Catalysed by dihydroxy-acid dehydratase: EOS98_22825.
5) 3-Methyl-2-oxobutanoic acid <=> L-Valine. L-Valine + 2-Oxoglutarate <=> 3-Methyl-2-oxobutanoic acid + L-Glutamate (R01214, EC 2.6.1.42). Catalysed by branched-chain amino acid aminotransferase: ilvE (EOS98_22830).
6) New starting compound: 2-Oxobutanoate => (S)-2-Aceto-2-hydroxybutanoate. Pyruvate + 2-Oxobutanoate <=> (S)-2-Aceto-2-hydroxybutanoate + CO2 (R08648, EC 2.2.1.6). Catalysed by acetolactate synthase I/II/III large subunit: ilvB, ilvI, EOS98_22840; acetolactate synthase I/III small subunit: ilvN; acetolactate synthase II small subunit: ilvM.
7) (S)-2-Aceto-2-hydroxybutanoate <=> (R)-3-Hydroxy-3-methyl-2-oxopentanoate (R05069, EC 1.1.1.86). Catalysed by ketol-acid reductoisomerase: EOS98_22800.
8) (R)-3-Hydroxy-3-methyl-2-oxopentanoate => (R)-2,3-Dihydroxy-3-methylpentanoate. (R)-2,3-Dihydroxy-3-methylpentanoate + NADP+ <=> (R)-3-Hydroxy-3-methyl-2-oxopentanoate + NADPH + H+ (R05068, EC 1.1.1.86). Catalysed by ketol-acid reductoisomerase: EOS98_22800.
9) (R)-2,3-Dihydroxy-3-methylpentanoate => (S)-3-Methyl-2-oxopentanoic acid. (R)-2,3-Dihydroxy-3-methylpentanoate <=> (S)-3-Methyl-2-oxopentanoic acid + H2O (R05070, EC 4.2.1.9). Catalysed by dihydroxy-acid dehydratase: EOS98_22825.
10) (S)-3-Methyl-2-oxopentanoic acid <=> L-Isoleucine. L-Isoleucine + 2-Oxoglutarate <=> (S)-3-Methyl-2-oxopentanoic acid + L-Glutamate (R02199, EC 2.6.1.42). Catalysed by branched-chain amino acid aminotransferase: ilvE.

## Lysine biosynthesis, succinyl-DAP pathway, aspartate => lysine (module M00016, complete in this genome)
1) L-Aspartate => 4-Phospho-L-aspartate. ATP + L-Aspartate <=> ADP + 4-Phospho-L-aspartate (R00480, EC 2.7.2.4). Catalysed by aspartate kinase: lysC (EOS98_21220); bifunctional aspartokinase / homoserine dehydrogenase 1: EOS98_19230; bifunctional aspartokinase / homoserine dehydrogenase 2: EOS98_21805.
2) 4-Phospho-L-aspartate => L-Aspartate 4-semialdehyde. L-Aspartate 4-semialdehyde + Orthophosphate + NADP+ <=> 4-Phospho-L-aspartate + NADPH + H+ (R02291, EC 1.2.1.11). Catalysed by aspartate-semialdehyde dehydrogenase: asd (EOS98_01615).
3) L-Aspartate 4-semialdehyde => (2S,4S)-4-Hydroxy-2,3,4,5-tetrahydrodipicolinate. L-Aspartate 4-semialdehyde + Pyruvate <=> (2S,4S)-4-Hydroxy-2,3,4,5-tetrahydrodipicolinate + H2O (R10147, EC 4.3.3.7). Catalysed by 4-hydroxy-tetrahydrodipicolinate synthase: EOS98_06520.
4) (2S,4S)-4-Hydroxy-2,3,4,5-tetrahydrodipicolinate => 2,3,4,5-Tetrahydrodipicolinate. 2,3,4,5-Tetrahydrodipicolinate + NAD+ + H2O <=> (2S,4S)-4-Hydroxy-2,3,4,5-tetrahydrodipicolinate + NADH + H+ (R04198, EC 1.17.1.8). Catalysed by 4-hydroxy-tetrahydrodipicolinate reductase: EOS98_18920. Alternatively: 2,3,4,5-Tetrahydrodipicolinate + NADP+ + H2O <=> (2S,4S)-4-Hydroxy-2,3,4,5-tetrahydrodipicolinate + NADPH + H+ (R04199, EC 1.17.1.8). Catalysed by 4-hydroxy-tetrahydrodipicolinate reductase: EOS98_18920.
5) 2,3,4,5-Tetrahydrodipicolinate => N-Succinyl-2-L-amino-6-oxoheptanedioate. Succinyl-CoA + 2,3,4,5-Tetrahydrodipicolinate + H2O <=> CoA + N-Succinyl-2-L-amino-6-oxoheptanedioate (R04365, EC 2.3.1.117). Catalysed by 2,3,4,5-tetrahydropyridine-2,6-dicarboxylate N-succinyltransferase: dapD (EOS98_18140).
6) N-Succinyl-2-L-amino-6-oxoheptanedioate => N-Succinyl-LL-2,6-diaminoheptanedioate. N-Succinyl-LL-2,6-diaminoheptanedioate + 2-Oxoglutarate <=> N-Succinyl-2-L-amino-6-oxoheptanedioate + L-Glutamate (R04475, EC 2.6.1.17). Catalysed by acetylornithine/N-succinyldiaminopimelate aminotransferase: EOS98_01935.
7) N-Succinyl-LL-2,6-diaminoheptanedioate => LL-2,6-Diaminoheptanedioate. N-Succinyl-LL-2,6-diaminoheptanedioate + H2O <=> Succinate + LL-2,6-Diaminoheptanedioate (R02734, EC 3.5.1.18). Catalysed by succinyl-diaminopimelate desuccinylase: EOS98_06550.
8) LL-2,6-Diaminoheptanedioate <=> meso-2,6-Diaminoheptanedioate (R02735, EC 5.1.1.7). Catalysed by diaminopimelate epimerase: EOS98_22600.
9) meso-2,6-Diaminoheptanedioate => L-Lysine. meso-2,6-Diaminoheptanedioate <=> L-Lysine + CO2 (R00451, EC 4.1.1.20). Catalysed by diaminopimelate decarboxylase: EOS98_04350.

## Methionine biosynthesis, aspartate => homoserine => methionine (module M00017, complete in this genome)
1) L-Aspartate => 4-Phospho-L-aspartate. Reaction R00480 (lysC, EOS98_19230, EOS98_21805), as in step 1 of module M00016.
2) 4-Phospho-L-aspartate => L-Aspartate 4-semialdehyde. Reaction R02291 (asd), as in step 2 of module M00016.
3) L-Aspartate 4-semialdehyde => L-Homoserine. L-Homoserine + NAD+ <=> L-Aspartate 4-semialdehyde + NADH + H+ (R01773, EC 1.1.1.3). Catalysed by bifunctional aspartokinase / homoserine dehydrogenase 1: EOS98_19230; bifunctional aspartokinase / homoserine dehydrogenase 2: EOS98_21805. Alternatively: L-Homoserine + NADP+ <=> L-Aspartate 4-semialdehyde + NADPH + H+ (R01775, EC 1.1.1.3). Catalysed by bifunctional aspartokinase / homoserine dehydrogenase 1: EOS98_19230; bifunctional aspartokinase / homoserine dehydrogenase 2: EOS98_21805.
4) L-Homoserine => O-Succinyl-L-homoserine. Succinyl-CoA + L-Homoserine <=> CoA + O-Succinyl-L-homoserine (R01777, EC 2.3.1.46). Catalysed by homoserine O-succinyltransferase/O-acetyltransferase: EOS98_21420.
5) O-Succinyl-L-homoserine => L-Cystathionine. O-Succinyl-L-homoserine + L-Cysteine <=> L-Cystathionine + Succinate (R03260, EC 2.5.1.48). Catalysed by cystathionine gamma-synthase: EOS98_21810.
6) From the product of step 3: L-Homoserine => O-Phospho-L-homoserine. ATP + L-Homoserine <=> ADP + O-Phospho-L-homoserine (R01771, EC 2.7.1.39). Catalysed by homoserine kinase: EOS98_19225.
7) O-Phospho-L-homoserine => L-Cystathionine. Reaction R13363. No gene is listed for this step.
8) L-Cystathionine => L-Homocysteine. L-Cystathionine + H2O <=> L-Homocysteine + Ammonia + Pyruvate (R01286, EC 4.4.1.13). Catalysed by cysteine-S-conjugate beta-lyase: EOS98_03515; cysteine-S-conjugate beta-lyase: EOS98_11630, EOS98_12135.
9) L-Homocysteine => L-Methionine. 5-Methyltetrahydrofolate + L-Homocysteine <=> Tetrahydrofolate + L-Methionine (R00946, EC 2.1.1.13). Catalysed by 5-methyltetrahydrofolate--homocysteine methyltransferase: EOS98_21390. Alternatively: 5-Methyltetrahydropteroyltri-L-glutamate + L-Homocysteine <=> Tetrahydropteroyltri-L-glutamate + L-Methionine (R04405, EC 2.1.1.14). Catalysed by 5-methyltetrahydropteroyltriglutamate--homocysteine methyltransferase: EOS98_22505.

## Histidine biosynthesis, PRPP => histidine (module M00026, complete in this genome)
1) 5-Phospho-alpha-D-ribose 1-diphosphate => 1-(5-Phospho-D-ribosyl)-ATP. 1-(5-Phospho-D-ribosyl)-ATP + Diphosphate <=> ATP + 5-Phospho-alpha-D-ribose 1-diphosphate (R01071, EC 2.4.2.17). Catalysed by ATP phosphoribosyltransferase: EOS98_08640.
2) 1-(5-Phospho-D-ribosyl)-ATP => Phosphoribosyl-AMP. 1-(5-Phospho-D-ribosyl)-ATP + H2O <=> Phosphoribosyl-AMP + Diphosphate (R04035, EC 3.6.1.31). Catalysed by phosphoribosyl-AMP cyclohydrolase / phosphoribosyl-ATP pyrophosphohydrolase: EOS98_08605.
3) Phosphoribosyl-AMP => 5-(5-Phospho-D-ribosylaminoformimino)-1-(5-phosphoribosyl)-imidazole-4-carboxamide. Phosphoribosyl-AMP + H2O <=> 5-(5-Phospho-D-ribosylaminoformimino)-1-(5-phosphoribosyl)-imidazole-4-carboxamide (R04037, EC 3.5.4.19). Catalysed by phosphoribosyl-AMP cyclohydrolase / phosphoribosyl-ATP pyrophosphohydrolase: EOS98_08605.
4) 5-(5-Phospho-D-ribosylaminoformimino)-1-(5-phosphoribosyl)-imidazole-4-carboxamide <=> N-(5'-Phospho-D-1'-ribulosylformimino)-5-amino-1-(5''-phospho-D-ribosyl)-4-imidazolecarboxamide (R04640, EC 5.3.1.16). Catalysed by phosphoribosylformimino-5-aminoimidazole carboxamide ribotide isomerase: EOS98_08615.
5) N-(5'-Phospho-D-1'-ribulosylformimino)-5-amino-1-(5''-phospho-D-ribosyl)-4-imidazolecarboxamide => D-erythro-1-(Imidazol-4-yl)glycerol 3-phosphate. N-(5'-Phospho-D-1'-ribulosylformimino)-5-amino-1-(5''-phospho-D-ribosyl)-4-imidazolecarboxamide + L-Glutamine <=> D-erythro-1-(Imidazol-4-yl)glycerol 3-phosphate + 1-(5'-Phosphoribosyl)-5-amino-4-imidazolecarboxamide + L-Glutamate (R04558, EC 4.3.2.10). Catalysed by imidazole glycerol-phosphate synthase subunit HisF: hisF (EOS98_08610); imidazole glycerol-phosphate synthase subunit HisH: hisH (EOS98_08620).
6) D-erythro-1-(Imidazol-4-yl)glycerol 3-phosphate => 3-(Imidazol-4-yl)-2-oxopropyl phosphate. D-erythro-1-(Imidazol-4-yl)glycerol 3-phosphate <=> 3-(Imidazol-4-yl)-2-oxopropyl phosphate + H2O (R03457, EC 4.2.1.19). Catalysed by imidazoleglycerol-phosphate dehydratase / histidinol-phosphatase: hisB (EOS98_08625).
7) 3-(Imidazol-4-yl)-2-oxopropyl phosphate => L-Histidinol phosphate. L-Histidinol phosphate + 2-Oxoglutarate <=> 3-(Imidazol-4-yl)-2-oxopropyl phosphate + L-Glutamate (R03243, EC 2.6.1.9). Catalysed by histidinol-phosphate aminotransferase: EOS98_08630.
8) L-Histidinol phosphate => L-Histidinol. L-Histidinol phosphate + H2O <=> L-Histidinol + Orthophosphate (R03013, EC 3.1.3.15). Catalysed by imidazoleglycerol-phosphate dehydratase / histidinol-phosphatase: hisB.
9) L-Histidinol => L-Histidinal. L-Histidinol + NAD+ <=> L-Histidinal + NADH + H+ (R03012, EC 1.1.1.23). Catalysed by histidinol dehydrogenase: hisD (EOS98_08635).
10) L-Histidinal => L-Histidine. L-Histidinal + H2O + NAD+ <=> L-Histidine + NADH + H+ (R01163, EC 1.1.1.23). Catalysed by histidinol dehydrogenase: hisD.

## Shikimate pathway, phosphoenolpyruvate + erythrose-4P => chorismate (module M00022, complete in this genome)
1) Phosphoenolpyruvate + D-Erythrose 4-phosphate => 2-Dehydro-3-deoxy-D-arabino-heptonate 7-phosphate. Phosphoenolpyruvate + D-Erythrose 4-phosphate + H2O <=> 2-Dehydro-3-deoxy-D-arabino-heptonate 7-phosphate + Orthophosphate (R01826, EC 2.5.1.54). Catalysed by 3-deoxy-7-phosphoheptulonate synthase: EOS98_05840, EOS98_12735, EOS98_15375.
2) 2-Dehydro-3-deoxy-D-arabino-heptonate 7-phosphate => 3-Dehydroquinate. 2-Dehydro-3-deoxy-D-arabino-heptonate 7-phosphate <=> 3-Dehydroquinate + Orthophosphate (R03083, EC 4.2.3.4). Catalysed by 3-dehydroquinate synthase: EOS98_01850.
3) 3-Dehydroquinate => 3-Dehydroshikimate. 3-Dehydroquinate <=> 3-Dehydroshikimate + H2O (R03084, EC 4.2.1.10). Catalysed by 3-dehydroquinate dehydratase I: EOS98_12680.
4) 3-Dehydroshikimate => Shikimate. Shikimate + NADP+ <=> 3-Dehydroshikimate + NADPH + H+ (R02413, EC 1.1.1.25). Catalysed by shikimate dehydrogenase: EOS98_02270.
5) Shikimate => Shikimate 3-phosphate. ATP + Shikimate <=> ADP + Shikimate 3-phosphate (R02412, EC 2.7.1.71). Catalysed by shikimate kinase: aroK (EOS98_01845), aroL (EOS98_17165).
6) Shikimate 3-phosphate => 5-O-(1-Carboxyvinyl)-3-phosphoshikimate. Phosphoenolpyruvate + Shikimate 3-phosphate <=> Orthophosphate + 5-O-(1-Carboxyvinyl)-3-phosphoshikimate (R03460, EC 2.5.1.19). Catalysed by 3-phosphoshikimate 1-carboxyvinyltransferase: aroA (EOS98_14480).
7) 5-O-(1-Carboxyvinyl)-3-phosphoshikimate => Chorismate. 5-O-(1-Carboxyvinyl)-3-phosphoshikimate <=> Chorismate + Orthophosphate (R01714, EC 4.2.3.5). Catalysed by chorismate synthase: EOS98_07090.

## Tryptophan biosynthesis, chorismate => tryptophan (module M00023, complete in this genome)
1) Chorismate => Anthranilate. Chorismate + Ammonia <=> Anthranilate + Pyruvate + H2O (R00985, EC 4.1.3.27). Catalysed by anthranilate synthase component I: trpE (EOS98_10635); anthranilate synthase/phosphoribosyltransferase: trpD (EOS98_10630). Alternatively: Chorismate + L-Glutamine <=> Anthranilate + Pyruvate + L-Glutamate (R00986, EC 4.1.3.27). Catalysed by anthranilate synthase component I: trpE; anthranilate synthase/phosphoribosyltransferase: trpD.
2) Anthranilate => N-(5-Phospho-D-ribosyl)anthranilate. N-(5-Phospho-D-ribosyl)anthranilate + Diphosphate <=> Anthranilate + 5-Phospho-alpha-D-ribose 1-diphosphate (R01073, EC 2.4.2.18). Catalysed by anthranilate synthase/phosphoribosyltransferase: trpD.
3) N-(5-Phospho-D-ribosyl)anthranilate <=> 1-(2-Carboxyphenylamino)-1-deoxy-D-ribulose 5-phosphate (R03509, EC 5.3.1.24). Catalysed by indole-3-glycerol phosphate synthase / phosphoribosylanthranilate isomerase: trpF (EOS98_10625).
4) 1-(2-Carboxyphenylamino)-1-deoxy-D-ribulose 5-phosphate => Indoleglycerol phosphate. 1-(2-Carboxyphenylamino)-1-deoxy-D-ribulose 5-phosphate <=> Indoleglycerol phosphate + CO2 + H2O (R03508, EC 4.1.1.48). Catalysed by indole-3-glycerol phosphate synthase / phosphoribosylanthranilate isomerase: trpF.
5) Indoleglycerol phosphate => L-Tryptophan. L-Serine + Indoleglycerol phosphate <=> L-Tryptophan + D-Glyceraldehyde 3-phosphate + H2O (R02722, EC 4.2.1.20). Catalysed by tryptophan synthase alpha chain: EOS98_10615; tryptophan synthase beta chain: trpB (EOS98_10620).

## Glycolysis, core module involving three-carbon compounds (module M00002, complete in this genome)
1) Glycerone phosphate <=> D-Glyceraldehyde 3-phosphate. D-Glyceraldehyde 3-phosphate <=> Glycerone phosphate (R01015, EC 5.3.1.1). Catalysed by triosephosphate isomerase (TIM): EOS98_21905.
2) D-Glyceraldehyde 3-phosphate <=> 3-Phospho-D-glyceroyl phosphate. D-Glyceraldehyde 3-phosphate + Orthophosphate + NAD+ <=> 3-Phospho-D-glyceroyl phosphate + NADH + H+ (R01061, EC 1.2.1.12). Catalysed by glyceraldehyde 3-phosphate dehydrogenase (phosphorylating): EOS98_13020.
3) 3-Phospho-D-glyceroyl phosphate <=> 3-Phospho-D-glycerate. ATP + 3-Phospho-D-glycerate <=> ADP + 3-Phospho-D-glyceroyl phosphate (R01512, EC 2.7.2.3). Catalysed by phosphoglycerate kinase: EOS98_04030.
4) 3-Phospho-D-glycerate <=> 2-Phospho-D-glycerate. 2-Phospho-D-glycerate <=> 3-Phospho-D-glycerate (R01518, EC 5.4.2.11, 5.4.2.12). Catalysed by 2,3-bisphosphoglycerate-dependent phosphoglycerate mutase: EOS98_15315; 2,3-bisphosphoglycerate-independent phosphoglycerate mutase: EOS98_00715; 2,3-bisphosphoglycerate-dependent phosphoglycerate mutase: gpmB (EOS98_19315).
5) 2-Phospho-D-glycerate <=> Phosphoenolpyruvate. 2-Phospho-D-glycerate <=> Phosphoenolpyruvate + H2O (R00658, EC 4.2.1.11). Catalysed by enolase 1/2/3: EOS98_04725.
6) Phosphoenolpyruvate => Pyruvate. ATP + Pyruvate <=> ADP + Phosphoenolpyruvate (R00200, EC 2.7.1.40). Catalysed by pyruvate kinase: EOS98_09665, EOS98_12580.

## Ornithine biosynthesis, glutamate => ornithine (module M00028, complete in this genome)
1) L-Glutamate => N-Acetyl-L-glutamate. Acetyl-CoA + L-Glutamate <=> CoA + N-Acetyl-L-glutamate (R00259, EC 2.3.1.1). Catalysed by amino-acid N-acetyltransferase: EOS98_04470.
2) N-Acetyl-L-glutamate => N-Acetyl-L-glutamate 5-phosphate. ATP + N-Acetyl-L-glutamate <=> ADP + N-Acetyl-L-glutamate 5-phosphate (R02649, EC 2.7.2.8). Catalysed by acetylglutamate kinase: argB (EOS98_21725).
3) N-Acetyl-L-glutamate 5-phosphate => N-Acetyl-L-glutamate 5-semialdehyde. N-Acetyl-L-glutamate 5-semialdehyde + Orthophosphate + NADP+ <=> N-Acetyl-L-glutamate 5-phosphate + NADPH + H+ (R03443, EC 1.2.1.38). Catalysed by N-acetyl-gamma-glutamyl-phosphate reductase: EOS98_21730.
4) N-Acetyl-L-glutamate 5-semialdehyde => N-Acetylornithine. N-Acetylornithine + 2-Oxoglutarate <=> N-Acetyl-L-glutamate 5-semialdehyde + L-Glutamate (R02283, EC 2.6.1.11). Catalysed by acetylornithine/N-succinyldiaminopimelate aminotransferase: EOS98_01935.
5) N-Acetylornithine => L-Ornithine. N-Acetylornithine + H2O <=> Acetate + L-Ornithine (R00669, EC 3.5.1.16). Catalysed by acetylornithine deacetylase: EOS98_21735.

## Pentose phosphate pathway, non-oxidative phase, fructose-6P => ribose-5P (module M00007, complete in this genome)
1) D-Fructose 6-phosphate + D-Glyceraldehyde 3-phosphate <=> D-Erythrose 4-phosphate + D-Xylulose 5-phosphate (R01067, EC 2.2.1.1). Catalysed by transketolase: tkt (EOS98_03990), tkt (EOS98_06600), EOS98_07315, EOS98_07320, EOS98_15050, EOS98_15055.
2) D-Erythrose 4-phosphate + D-Fructose 6-phosphate <=> Sedoheptulose 7-phosphate + D-Glyceraldehyde 3-phosphate. Sedoheptulose 7-phosphate + D-Glyceraldehyde 3-phosphate <=> D-Erythrose 4-phosphate + D-Fructose 6-phosphate (R08575, EC 2.2.1.2). Catalysed by transaldolase: tal (EOS98_06605), tal (EOS98_19205).
3) Sedoheptulose 7-phosphate + D-Glyceraldehyde 3-phosphate <=> D-Ribose 5-phosphate + D-Xylulose 5-phosphate (R01641, EC 2.2.1.1). Catalysed by transketolase: tkt, EOS98_07315, EOS98_07320, EOS98_15050, EOS98_15055.
4) D-Xylulose 5-phosphate <=> D-Ribulose 5-phosphate. D-Ribulose 5-phosphate <=> D-Xylulose 5-phosphate (R01529, EC 5.1.3.1). Catalysed by ribulose-phosphate 3-epimerase: EOS98_01865, EOS98_21910.
5) D-Ribulose 5-phosphate <=> D-Ribose 5-phosphate. D-Ribose 5-phosphate <=> D-Ribulose 5-phosphate (R01056, EC 5.3.1.6). Catalysed by ribose 5-phosphate isomerase A: rpiA (EOS98_04080).

## Serine biosynthesis, glycerate-3P => serine (module M00020, complete in this genome)
1) 3-Phospho-D-glycerate <=> 3-Phosphonooxypyruvate. 3-Phospho-D-glycerate + NAD+ <=> 3-Phosphonooxypyruvate + NADH + H+ (R01513, EC 1.1.1.95). Catalysed by D-3-phosphoglycerate dehydrogenase / 2-oxoglutarate reductase: EOS98_04085.
2) 3-Phosphonooxypyruvate <=> O-Phospho-L-serine. O-Phospho-L-serine + 2-Oxoglutarate <=> 3-Phosphonooxypyruvate + L-Glutamate (R04173, EC 2.6.1.52). Catalysed by phosphoserine aminotransferase: serC (EOS98_14485).
3) O-Phospho-L-serine => L-Serine. O-Phospho-L-serine + H2O <=> L-Serine + Orthophosphate (R00582, EC 3.1.3.3). Catalysed by phosphoserine phosphatase: EOS98_19355.

## Phenylalanine biosynthesis, chorismate => phenylpyruvate => phenylalanine (module M00024, complete in this genome)
1) Chorismate <=> Prephenate (R01715, EC 5.4.99.5). Catalysed by chorismate mutase: EOS98_13150; chorismate mutase / prephenate dehydratase: EOS98_05855; chorismate mutase / prephenate dehydrogenase: EOS98_05845.
2) Prephenate => Phenylpyruvate. Prephenate <=> Phenylpyruvate + H2O + CO2 (R01373, EC 4.2.1.51, 4.2.1.91). Catalysed by cyclohexadienyl dehydratase: EOS98_09780; chorismate mutase / prephenate dehydratase: EOS98_05855.
3) Phenylpyruvate => L-Phenylalanine. L-Phenylalanine + 2-Oxoglutarate <=> Phenylpyruvate + L-Glutamate (R00694, EC 2.6.1.1, 2.6.1.57, 2.6.1.9). Catalysed by aspartate aminotransferase: EOS98_14375; histidinol-phosphate aminotransferase: EOS98_08630; aromatic-amino-acid transaminase: EOS98_21080.

## Tyrosine biosynthesis, chorismate => HPP => tyrosine (module M00025, complete in this genome)
1) Chorismate => Prephenate. Reaction R01715 (EOS98_13150, EOS98_05855, EOS98_05845), as in step 1 of module M00024.
2) Prephenate => 3-(4-Hydroxyphenyl)pyruvate. Prephenate + NAD+ <=> 3-(4-Hydroxyphenyl)pyruvate + CO2 + NADH + H+ (R01728, EC 1.3.1.12). Catalysed by chorismate mutase / prephenate dehydrogenase: EOS98_05845.
3) 3-(4-Hydroxyphenyl)pyruvate => L-Tyrosine. L-Tyrosine + 2-Oxoglutarate <=> 3-(4-Hydroxyphenyl)pyruvate + L-Glutamate (R00734, EC 2.6.1.1, 2.6.1.57, 2.6.1.9). Catalysed by aspartate aminotransferase: EOS98_14375; histidinol-phosphate aminotransferase: EOS98_08630; aromatic-amino-acid transaminase: EOS98_21080.

## Citrate cycle, first carbon oxidation, oxaloacetate => 2-oxoglutarate (module M00010, complete in this genome)
1) Oxaloacetate + Acetyl-CoA => Citrate. Citrate + CoA <=> Acetyl-CoA + H2O + Oxaloacetate (R00351, EC 2.3.3.1, 2.3.3.5). Catalysed by citrate synthase: EOS98_15525; 2-methylcitrate synthase: EOS98_17265.
2) Citrate => Isocitrate. Citrate <=> cis-Aconitate + H2O (R01325, EC 4.2.1.3). Catalysed by aconitate hydratase: acnA (EOS98_10705); aconitate hydratase 2 / 2-methylisocitrate dehydratase: acnB (EOS98_18425). Then: Isocitrate <=> cis-Aconitate + H2O (R01900, EC 4.2.1.3). Catalysed by aconitate hydratase: acnA; aconitate hydratase 2 / 2-methylisocitrate dehydratase: acnB. Alternatively: Citrate <=> Isocitrate (R01324, EC 4.2.1.3). Catalysed by aconitate hydratase: acnA; aconitate hydratase 2 / 2-methylisocitrate dehydratase: acnB.
3) Isocitrate => 2-Oxoglutarate. Isocitrate + NADP+ <=> Oxalosuccinate + NADPH + H+ (R01899, EC 1.1.1.42). Catalysed by isocitrate dehydrogenase: EOS98_13360. Then: Oxalosuccinate <=> 2-Oxoglutarate + CO2 (R00268, EC 1.1.1.42). Catalysed by isocitrate dehydrogenase: EOS98_13360. Alternatively: Isocitrate + NADP+ <=> 2-Oxoglutarate + CO2 + NADPH + H+ (R00267, EC 1.1.1.42). Catalysed by isocitrate dehydrogenase: EOS98_13360.

## Proline biosynthesis, glutamate => proline (module M00015, complete in this genome)
1) L-Glutamate => L-Glutamyl 5-phosphate. ATP + L-Glutamate <=> ADP + L-Glutamyl 5-phosphate (R00239, EC 2.7.2.11). Catalysed by glutamate 5-kinase: EOS98_17510.
2) L-Glutamyl 5-phosphate => L-Glutamate 5-semialdehyde. L-Glutamate 5-semialdehyde + Orthophosphate + NADP+ <=> L-Glutamyl 5-phosphate + NADPH + H+ (R03313, EC 1.2.1.41). Catalysed by glutamate-5-semialdehyde dehydrogenase: proA (EOS98_17505).
3) L-Glutamate 5-semialdehyde => (S)-1-Pyrroline-5-carboxylate. L-Glutamate 5-semialdehyde <=> (S)-1-Pyrroline-5-carboxylate + H2O (R03314). Non-enzymatic.
4) (S)-1-Pyrroline-5-carboxylate => L-Proline. L-Proline + NADP+ <=> (S)-1-Pyrroline-5-carboxylate + NADPH + H+ (R01251, EC 1.5.1.2). Catalysed by pyrroline-5-carboxylate reductase: EOS98_17175.

## Arginine biosynthesis, ornithine => arginine (module M00844, complete in this genome)
1) Carbamoyl phosphate + L-Ornithine => L-Citrulline. Carbamoyl phosphate + L-Ornithine <=> Orthophosphate + L-Citrulline (R01398, EC 2.1.3.3). Catalysed by ornithine carbamoyltransferase: argF (EOS98_19880), argF (EOS98_19910).
2) L-Citrulline + L-Aspartate => N-(L-Arginino)succinate. ATP + L-Citrulline + L-Aspartate <=> AMP + Diphosphate + N-(L-Arginino)succinate (R01954, EC 6.3.4.5). Catalysed by argininosuccinate synthase: argG (EOS98_02835).
3) N-(L-Arginino)succinate => L-Arginine + Fumarate. N-(L-Arginino)succinate <=> Fumarate + L-Arginine (R01086, EC 4.3.2.1). Catalysed by argininosuccinate lyase: EOS98_21715.

## Cysteine biosynthesis, serine => cysteine (module M00021, complete in this genome)
1) L-Serine => O-Acetyl-L-serine. L-Serine + Acetyl-CoA <=> O-Acetyl-L-serine + CoA (R00586, EC 2.3.1.30). Catalysed by serine O-acetyltransferase: EOS98_00740.
2) O-Acetyl-L-serine + Hydrogen sulfide => L-Cysteine. O-Acetyl-L-serine + Hydrogen sulfide <=> L-Cysteine + Acetate (R00897, EC 2.5.1.47). Catalysed by cysteine synthase: cysK (EOS98_06815), EOS98_16810.

## Formaldehyde assimilation, ribulose monophosphate pathway (module M00345, partly present)
1) D-Ribulose 5-phosphate + Formaldehyde <=> D-arabino-Hex-3-ulose 6-phosphate. Reaction R05338. No gene is listed for this step.
2) D-arabino-Hex-3-ulose 6-phosphate <=> D-Fructose 6-phosphate (R05339, EC 5.3.1.27). Catalysed by 6-phospho-3-hexuloisomerase: EOS98_20670.
3) D-Fructose 6-phosphate <=> D-Fructose 1,6-bisphosphate. ATP + D-Fructose 6-phosphate <=> ADP + D-Fructose 1,6-bisphosphate (R00756, EC 2.7.1.11). Catalysed by 6-phosphofructokinase 1: EOS98_22000; 6-phosphofructokinase 2: pfkB (EOS98_12835).
4) D-Fructose 1,6-bisphosphate <=> D-Glyceraldehyde 3-phosphate. D-Fructose 1,6-bisphosphate <=> Glycerone phosphate + D-Glyceraldehyde 3-phosphate (R01068, EC 4.1.2.13). Catalysed by fructose-bisphosphate aldolase, class II: EOS98_04035; fructose-bisphosphate aldolase, class I: EOS98_08265.

## Isoleucine biosynthesis, pyruvate => 2-oxobutanoate (module M00535, partly present)
1) Pyruvate => (R)-2-Methylmalate. Reaction R07399. No gene is listed for this step.
2) (R)-2-Methylmalate => 2-Methylmaleate. (R)-2-Methylmalate <=> 2-Methylmaleate + H2O (R03896, EC 4.2.1.35). Catalysed by 3-isopropylmalate/(R)-2-methylmalate dehydratase large subunit: leuC (EOS98_17465), leuC (EOS98_18675); 3-isopropylmalate/(R)-2-methylmalate dehydratase small subunit: leuD (EOS98_17460), leuD (EOS98_18680).
3) 2-Methylmaleate => D-erythro-3-Methylmalate. 2-Methylmaleate + H2O <=> D-erythro-3-Methylmalate (R03898, EC 4.2.1.35). Catalysed by 3-isopropylmalate/(R)-2-methylmalate dehydratase large subunit: leuC; 3-isopropylmalate/(R)-2-methylmalate dehydratase small subunit: leuD.
4) D-erythro-3-Methylmalate => 2-Oxobutanoate. 2-Oxobutanoate + CO2 + NADH + H+ <=> D-erythro-3-Methylmalate + NAD+ (R00994, EC 1.1.1.85). Catalysed by 3-isopropylmalate dehydrogenase: leuB (EOS98_18670).

## Cysteine biosynthesis, methionine => cysteine (module M00609, partly present)
1) L-Methionine => S-Adenosyl-L-methionine. Orthophosphate + Diphosphate + S-Adenosyl-L-methionine <=> ATP + L-Methionine + H2O (R00177, EC 2.5.1.6). Catalysed by S-adenosylmethionine synthetase: metK (EOS98_03915).
2) S-Adenosyl-L-methionine => S-Adenosyl-L-homocysteine. Reaction R10404. No gene is listed for this step.
3) S-Adenosyl-L-homocysteine => S-Ribosyl-L-homocysteine. S-Adenosyl-L-homocysteine + H2O <=> S-Ribosyl-L-homocysteine + Adenine (R00194, EC 3.2.2.9). Catalysed by adenosylhomocysteine nucleosidase: mtnN (EOS98_18170).
4) S-Ribosyl-L-homocysteine => L-Homocysteine. S-Ribosyl-L-homocysteine <=> (S)-4,5-Dihydroxypentane-2,3-dione + L-Homocysteine (R01291, EC 4.4.1.21). Catalysed by S-ribosylhomocysteine lyase: EOS98_05430.
5) L-Homocysteine => L-Cystathionine. Reaction R10305. No gene is listed for this step.
6) L-Cystathionine => L-Cysteine. Reaction R01001. No gene is listed for this step.

## Further reactions
N-Acetyl-L-citrulline => L-Citrulline. N-Acetyl-L-citrulline + H2O <=> Acetate + L-Citrulline (R09107, EC 3.5.1.16). Catalysed by acetylornithine deacetylase: EOS98_21735.
L-Threonine => 2-Oxobutanoate. L-Threonine <=> 2-Oxobutanoate + Ammonia (R00996, EC 4.3.1.19). Catalysed by threonine dehydratase: tdcB (EOS98_03070), ilvA (EOS98_22820).
O-Phospho-L-homoserine => L-Threonine. O-Phospho-L-homoserine + H2O <=> L-Threonine + Orthophosphate (R01466, EC 4.2.3.1). Catalysed by threonine synthase: EOS98_19220.
Prephenate => L-Arogenate. Oxaloacetate + L-Arogenate <=> L-Aspartate + Prephenate (R01731, EC 2.6.1.57). Catalysed by aromatic-amino-acid transaminase: EOS98_21080.
L-Arogenate => L-Phenylalanine. L-Arogenate <=> L-Phenylalanine + H2O + CO2 (R00691, EC 4.2.1.51, 4.2.1.91). Catalysed by cyclohexadienyl dehydratase: EOS98_09780; chorismate mutase / prephenate dehydratase: EOS98_05855.
D-Ribose 5-phosphate => 5-Phospho-alpha-D-ribose 1-diphosphate. ATP + D-Ribose 5-phosphate <=> AMP + 5-Phospho-alpha-D-ribose 1-diphosphate (R01049, EC 2.7.6.1). Catalysed by ribose-phosphate pyrophosphokinase: EOS98_10325.
3-Methyl-2-oxobutanoic acid => alpha-Isopropylmalate. alpha-Isopropylmalate + CoA <=> Acetyl-CoA + 3-Methyl-2-oxobutanoic acid + H2O (R01213, EC 2.3.3.13). Catalysed by 2-isopropylmalate synthase: EOS98_18665.
alpha-Isopropylmalate => (2R,3S)-3-Isopropylmalate. (2R,3S)-3-Isopropylmalate <=> alpha-Isopropylmalate (R10170, EC 4.2.1.33). Catalysed by 3-isopropylmalate/(R)-2-methylmalate dehydratase large subunit: leuC; 3-isopropylmalate/(R)-2-methylmalate dehydratase small subunit: leuD.
(2R,3S)-3-Isopropylmalate => 4-Methyl-2-oxopentanoate. (2R,3S)-3-Isopropylmalate + NAD+ <=> 4-Methyl-2-oxopentanoate + CO2 + NADH + H+ (R10052, EC 1.1.1.85). Catalysed by 3-isopropylmalate dehydrogenase: leuB.
L-Aspartate <=> Oxaloacetate. L-Aspartate + 2-Oxoglutarate <=> Oxaloacetate + L-Glutamate (R00355, EC 2.6.1.1). Catalysed by aspartate aminotransferase: EOS98_14375.
L-Aspartate => L-Asparagine. ATP + L-Aspartate + Ammonia <=> AMP + Diphosphate + L-Asparagine (R00483, EC 6.3.1.1). Catalysed by aspartate--ammonia ligase: EOS98_22955.
L-Aspartate => L-Asparagine. ATP + L-Aspartate + L-Glutamine + H2O <=> AMP + Diphosphate + L-Asparagine + L-Glutamate (R00578, EC 6.3.5.4). Catalysed by asparagine synthase (glutamine-hydrolysing): EOS98_15720.
L-Glutamate => L-Glutamine. ATP + L-Glutamate + Ammonia <=> ADP + Orthophosphate + L-Glutamine (R00253, EC 6.3.1.2). Catalysed by glutamine synthetase: EOS98_22285.
L-Glutamine => L-Glutamate. 2 L-Glutamate + NADP+ <=> L-Glutamine + 2-Oxoglutarate + NADPH + H+ (R00114, EC 1.4.1.13). Catalysed by glutamate synthase (NADPH) large chain: EOS98_02630; glutamate synthase (NADPH) small chain: EOS98_02625.
L-Threonine <=> Glycine. L-Threonine <=> Glycine + Acetaldehyde (R00751, EC 4.1.2.48). Catalysed by threonine aldolase: EOS98_14700.
Glycine <=> L-Serine. 5,10-Methylenetetrahydrofolate + Glycine + H2O <=> Tetrahydrofolate + L-Serine (R00945, EC 2.1.2.1). Catalysed by glycine hydroxymethyltransferase: EOS98_06170.
L-Serine => Pyruvate. L-Serine <=> Pyruvate + Ammonia (R00220, EC 4.3.1.17, 4.3.1.19). Catalysed by L-serine dehydratase: EOS98_03090, EOS98_04580, EOS98_07985, EOS98_10085; threonine dehydratase: tdcB, ilvA.
2-Oxoglutarate <=> L-Glutamate. L-Alanine + 2-Oxoglutarate <=> Pyruvate + L-Glutamate (R00258, EC 2.6.1.2). Catalysed by alanine-synthesizing transaminase: EOS98_07375.
(S)-1-Pyrroline-5-carboxylate => L-Proline. L-Proline + NAD+ <=> (S)-1-Pyrroline-5-carboxylate + NADH + H+ (R01248, EC 1.5.1.2). Catalysed by pyrroline-5-carboxylate reductase: EOS98_17175.
O-Phospho-L-serine => L-Cysteine. O-Phospho-L-serine + Hydrogen sulfide <=> L-Cysteine + Orthophosphate (R07274, EC 2.5.1.47). Catalysed by cysteine synthase: cysK, EOS98_16810.
O-Acetyl-L-serine => S-Sulfo-L-cysteine. O-Acetyl-L-serine + Thiosulfate <=> S-Sulfo-L-cysteine + Acetate (R03132, EC 2.5.1.144). Catalysed by S-sulfo-L-cysteine synthase (O-acetyl-L-serine-dependent): cysM (EOS98_06765).
L-Histidinol => L-Histidine. L-Histidinol + 2 NAD+ + H2O <=> L-Histidine + 2 NADH + 2 H+ (R01158, EC 1.1.1.23). Catalysed by histidinol dehydrogenase: hisD.
L-Leucine <=> 4-Methyl-2-oxopentanoate. L-Leucine + 2-Oxoglutarate <=> 4-Methyl-2-oxopentanoate + L-Glutamate (R01090, EC 2.6.1.42). Catalysed by branched-chain amino acid aminotransferase: ilvE.

## Modules complete in this genome
Valine/isoleucine biosynthesis, pyruvate => valine / 2-oxobutanoate => isoleucine (M00019)
Serine biosynthesis, glycerate-3P => serine (M00020)
Cysteine biosynthesis, serine => cysteine (M00021)
Shikimate pathway, phosphoenolpyruvate + erythrose-4P => chorismate (M00022)
Tryptophan biosynthesis, chorismate => tryptophan (M00023)
Phenylalanine biosynthesis, chorismate => phenylpyruvate => phenylalanine (M00024)
Tyrosine biosynthesis, chorismate => HPP => tyrosine (M00025)
Histidine biosynthesis, PRPP => histidine (M00026)
Ornithine biosynthesis, glutamate => ornithine (M00028)
Citrate cycle, first carbon oxidation, oxaloacetate => 2-oxoglutarate (M00010)
Glycolysis, core module involving three-carbon compounds (M00002)
PRPP biosynthesis, ribose-5P => PRPP (M00005)
Pentose phosphate pathway, non-oxidative phase, fructose-6P => ribose-5P (M00007)
Proline biosynthesis, glutamate => proline (M00015)
Lysine biosynthesis, succinyl-DAP pathway, aspartate => lysine (M00016)
Methionine biosynthesis, aspartate => homoserine => methionine (M00017)
Threonine biosynthesis, aspartate => homoserine => threonine (M00018)
Isoleucine biosynthesis, threonine => 2-oxobutanoate => isoleucine (M00570)
Leucine biosynthesis, 2-oxoisovalerate => 2-oxoisocaproate (M00432)
Arginine biosynthesis, ornithine => arginine (M00844)
